Glutathione metabolism in Coprococcus catus GD/7
Subsystem of Path2Models BMID000000142522, a genome-scale metabolic model of Coprococcus catus GD/7. It holds 9 reactions and 4 genes.
The model assigns no subsystems; reactions are grouped by the KEGG pathway of their KEGG reaction, so a group may be only a fragment of its pathway. Arrows are two-way because the pipeline did not curate directions.

- H(+) + 5'-S-methyl-5'-thioadenosine + spermine(4+) <=> spermidine(3+) + S-adenosylmethioninaminium in the intracellular. S-adenosylmethioninamine:spermidine 3-aminopropyltransferase (EC 2.5.1.16, 2.5.1.22), encoded by CC1_03130.
- H(+) + spermidine(3+) + 5'-S-methyl-5'-thioadenosine <=> putrescine + S-adenosylmethioninaminium in the intracellular. S-adenosylmethioninamine:putrescine 3-aminopropyltransferase (EC 2.5.1.16), encoded by CC1_03130.
- H(+) + 5'-S-methyl-5'-thioadenosine + aminopropylcadaverine <=> S-adenosylmethioninaminium + cadaverine in the intracellular. S-adenosylmethioninamine:cadaverine 3-aminopropyltransferase (EC 2.5.1.16), encoded by CC1_03130.
- H2O + R-S-Glutathione <=> H(+) + R-S-Cysteinylglycine + L-glutamate in the intracellular. (5-Glutamyl)-peptide:amino-acid 5-glutamyltransferase (EC 2.3.2.2), encoded by CC1_11030.
- H2O + R-S-Cysteinylglycine <=> S-alkyl-L-cysteine + glycine in the intracellular. R04951 (EC 3.4.11.1, 3.4.11.2, 3.4.11.23, 3.4.13.-), encoded by CC1_18840.
- H2O + L-cysteinylglycine <=> glycine + L-cysteine zwitterion in the intracellular. L-cysteinylglycine dipeptidase (EC 3.4.11.1, 3.4.11.2, 3.4.11.23, 3.4.13.-, 3.4.13.18, 3.4.13.3), encoded by CC1_18840.
- H2O + glutathione <=> L-cysteinylglycine + L-glutamate in the intracellular. glutathione gamma-glutamylaminopeptidase (EC 2.3.2.2, 3.4.11.4, 3.4.19.13), encoded by CC1_11030.
- H(+) + an L-amino acid + glutathione <=> 5-L-glutamyl amino acid + L-cysteinylglycine in the intracellular. glutathione:L-amino-acid 5-glutamyltransferase (EC 2.3.2.2), encoded by CC1_11030.
- CO(2) + 2-oxoglutarate + NADPH <=> NADP(+) + isocitrate(3-) in the intracellular. Isocitrate:NADP+ oxidoreductase (decarboxylating) (EC 1.1.1.42), encoded by CC1_11250.